One subsystem of Alcanivorax-pacificus (paromita98/RECONSTRUCTION-OF-GENOME-SCALE-METABOLIC-MODEL), a genome-scale metabolic model of Isoalcanivorax pacificus: 25 reactions.

1. Phosphatidylcholine 2-acylhydrolase, EC 3.1.1.4
   H2O + Lecithin ⇌ H+ + Carboxylic acid + 2-Lysolecithin  (cytosol)

2. Plasmenylethanolamine 2-acylhydrolase, EC 3.1.1.4
   H2O + Plasmenylethanolamine ⇌ H+ + Carboxylic acid + 1-Alkenylglycerophosphoethanolamine  (cytosol)

3. Plasmanylcholine 2-acylhydrolase, EC 3.1.1.4
   H2O + 1-Radyl-2-acyl-sn-glycero-3-phosphocholine ⇌ H+ + Carboxylic acid + 1-Alkyl-sn-glycero-3-phosphocholine  (cytosol)

4. Plasmenylcholine 2-acylhydrolase, EC 3.1.1.4
   H2O + Plasmenylcholine ⇌ H+ + Carboxylic acid + 1-Alkenylglycerophosphocholine  (cytosol)

5. Plasmenylcholine 2-acylhydrolase, EC 3.1.1.4
   H2O + Plasmenylcholine ⇌ H+ + 1-Alkenylglycerophosphocholine + Alkanate  (cytosol)

6. Phospholipase A2 (phosphatidate, n-C12:0) (periplasm), EC 3.1.1.4
   H2O + 1,2-didodecanoyl-sn-glycerol 3-phosphate → 2 H+ + ddca + 1-dodecanoyl-sn-glycerol 3-phosphate  (cytosol)

7. Phospholipase A2 (phosphatidate, n-C14:0) (periplasm), EC 3.1.1.4
   H2O + 1,2-ditetradecanoyl-sn-glycerol 3-phosphate → 2 H+ + Myristic acid + 1-tetradecanoyl-sn-glycerol 3-phosphate  (cytosol)

8. Phospholipase A2 (phosphatidate, n-C14:1) (periplasm), EC 3.1.1.4
   H2O + 1,2-ditetradec-7-enoyl-sn-glycerol 3-phosphate → H+ + 1-tetradec-7-enoyl-sn-glycerol 3-phosphate + tetradecenoate  (cytosol)

9. Phospholipase A2 (phosphatidate, n-C16:0) (periplasm), EC 3.1.1.4
   H2O + 1,2-dihexadecanoyl-sn-glycerol 3-phosphate → H+ + Palmitate + 1-hexadecanoyl-sn-glycerol 3-phosphate  (cytosol)

10. Phospholipase A2 (phosphatidate, n-C16:1) (periplasm), EC 3.1.1.4
   H2O + 1,2-dihexadec-9-enoyl-sn-glycerol 3-phosphate → H+ + 1-hexadec-9-enoyl-sn-glycerol 3-phosphate + hexadecenoate  (cytosol)

11. Phospholipase A2 (phosphatidate, n-C18:0) (periplasm), EC 3.1.1.4
   H2O + 1,2-dioctadecanoyl-sn-glycerol 3-phosphate → 2 H+ + 1-octadecanoyl-sn-glycerol 3-phosphate + ocdca  (cytosol)

12. Phospholipase A2 (phosphatidate, n-C18:1) (periplasm), EC 3.1.1.4
   H2O + 1,2-dioctadec-11-enoyl-sn-glycerol 3-phosphate → H+ + 1-octadec-11-enoyl-sn-glycerol 3-phosphate + octadecenoate  (cytosol)

13. Phospholipase A2 (phosphatidylethanolamine, n-C12:0) (periplasm), EC 3.1.1.4
   H2O + phosphatidylethanolamine didodecanoyl → H+ + ddca + 1-Acyl-sn-glycero-3-phosphoethanolamine dodecanoyl  (cytosol)

14. Phospholipase A2 (phosphatidylethanolamine, n-C14:0) (periplasm), EC 3.1.1.4
   H2O + phosphatidylethanolamine ditetradecanoyl → H+ + Myristic acid + 1-Acyl-sn-glycero-3-phosphoethanolamine tetradecanoyl  (cytosol)

15. Phospholipase A2 (phosphatidylethanolamine, n-C14:1) (periplasm), EC 3.1.1.4
   H2O + phosphatidylethanolamine ditetradec-7-enoyl → H+ + tetradecenoate + 1-Acyl-sn-glycero-3-phosphoethanolamine tetradec-7-enoyl  (cytosol)

16. Phospholipase A2 (phosphatidylethanolamine, n-C16:0) (periplasm), EC 3.1.1.4
   H2O + phosphatidylethanolamine dihexadecanoyl → H+ + Palmitate + 1-Acyl-sn-glycero-3-phosphoethanolamine hexadecanoyl  (cytosol)

17. Phospholipase A2 (phosphatidylethanolamine, n-C16:1) (periplasm), EC 3.1.1.4
   H2O + phosphatidylethanolamine dihexadec-9enoyl → H+ + hexadecenoate + 1-Acyl-sn-glycero-3-phosphoethanolamine hexadec-9-enoyl  (cytosol)

18. Phospholipase A2 (phosphatidylethanolamine, n-C18:1) (periplasm), EC 3.1.1.4
   H2O + phosphatidylethanolamine dioctadec-11-enoyl → H+ + octadecenoate + L-2-Lysophosphatidylethanolamine  (cytosol)

19. Phospholipase A2 (phosphatidylglycerol, n-C12:0) (periplasm), EC 3.1.1.4
   H2O + Phosphatidylglycerol didodecanoyl → H+ + ddca + 1-Acyl-sn-glycero-3-phosphoglycerol dodecanoyl  (cytosol)

20. Phospholipase A2 (phosphatidylglycerol, n-C14:0) (periplasm), EC 3.1.1.4
   H2O + Phosphatidylglycerol ditetradecanoyl → H+ + Myristic acid + 1-Acyl-sn-glycero-3-phosphoglycerol tetradecanoyl  (cytosol)

21. Phospholipase A2 (phosphatidylglycerol, n-C14:1) (periplasm), EC 3.1.1.4
   H2O + Phosphatidylglycerol ditetradec-7-enoyl → H+ + tetradecenoate + 1-Acyl-sn-glycero-3-phosphoglycerol tetradec-7-enoyl  (cytosol)

22. Phospholipase A2 (phosphatidylglycerol, n-C16:0) (periplasm), EC 3.1.1.4
   H2O + Phosphatidylglycerol dihexadecanoyl → H+ + Palmitate + 1-Acyl-sn-glycero-3-phosphoglycerol hexadecanoyl  (cytosol)

23. Phospholipase A2 (phosphatidylglycerol, n-C16:1) (periplasm), EC 3.1.1.4
   H2O + Phosphatidylglycerol dihexadec-9-enoyl → H+ + hexadecenoate + 1-Acyl-sn-glycero-3-phosphoglycerol hexadec-9-enoyl  (cytosol)

24. Phospholipase A2 (phosphatidylglycerol, n-C18:0) (periplasm), EC 3.1.1.4
   H2O + Phosphatidylglycerol dioctadecanoyl → H+ + ocdca + 1-Acyl-sn-glycero-3-phosphoglycerol octadecanoyl  (cytosol)

25. Phospholipase A2 (phosphatidylglycerol, n-C18:1) (periplasm), EC 3.1.1.4
   H2O + Phosphatidylglycerol dioctadec-11-enoyl → H+ + octadecenoate + 1-Acyl-sn-glycero-3-phosphoglycerol octadec-11-enoyl  (cytosol)

Subsystem: linoleate metabolites biosynthesis